A KEGG organism pathway
Organism: Escherichia coli K-12 DH10B (Prokaryotes > Bacteria > Enterobacteria > Escherichia)
Derived from the reference map by orthology, which does not show that the pathway is active here.

Reactions:
trans-3-Chloro-2-propene-1-ol => trans-3-Chloroallyl aldehyde. trans-3-Chloro-2-propene-1-ol + NAD+ <=> trans-3-Chloroallyl aldehyde + NADH + H+ (R05233, EC 1.1.1.1). Catalysed by S-(hydroxymethyl)glutathione dehydrogenase / alcohol dehydrogenase: frmA (ECDH10B_0311); acetaldehyde dehydrogenase / alcohol dehydrogenase: adhE (ECDH10B_1302); alcohol dehydrogenase, propanol-preferring: adhP (ECDH10B_1609); alcohol dehydrogenase: yiaY (ECDH10B_3770).
cis-3-Chloro-2-propene-1-ol => cis-3-Chloroallyl aldehyde. cis-3-Chloro-2-propene-1-ol + NAD+ <=> cis-3-Chloroallyl aldehyde + NADH + H+ (R05234, EC 1.1.1.1). Catalysed by S-(hydroxymethyl)glutathione dehydrogenase / alcohol dehydrogenase: frmA; acetaldehyde dehydrogenase / alcohol dehydrogenase: adhE; alcohol dehydrogenase, propanol-preferring: adhP; alcohol dehydrogenase: yiaY.

This pathway is Chloroalkane and chloroalkene degradation - Escherichia coli K-12 DH10B.
KEGG pathway ecd00625
Class: Metabolism > Xenobiotics biodegradation and metabolism
